Os_PlantSeed_SEED_model (rtsantos3/RiceMM): gamma-linolenate biosynthesis II (animals)
Organism: Oryza sativa Japonica Group
3 reactions and 6 genes.
The model file names no subsystems; reactions are grouped by the subsystem or pathway that their identifiers have in BiGG, VMH, KEGG or MetaCyc, so a group may be only a fragment of its pathway.

1. RXN-9673, EC 6.2.1.3
   ATP + CoA + Linoleate -> PPi + AMP + Linoleoyl-CoA  (stroma)
   Genes: LOC_Os11g06880 or LOC_Os12g07110

2. RXN-9673, EC 6.2.1.3
   ATP + CoA + Linoleate -> PPi + AMP + Linoleoyl-CoA  (endoplasmic_Reticulum)
   Genes: LOC_Os05g04170 or LOC_Os05g25310 or LOC_Os11g06880 or LOC_Os12g07110

3. RXN-9673, EC 6.2.1.3
   ATP + CoA + Linoleate -> PPi + AMP + Linoleoyl-CoA  (peroxisome)
   Genes: LOC_Os11g04980 or LOC_Os12g04990

Genes: LOC_Os11g06880, LOC_Os12g07110, LOC_Os05g04170, LOC_Os05g25310, LOC_Os11g04980, LOC_Os12g04990